One subsystem of filtered-Reactions.tbl (DriesClose/Validation-PaRMMoSaHN), a genome-scale metabolic model of an organism or community that the file does not name: 7 reactions and 6 genes.

1. glycolaldehyde:NAD+ oxidoreductase, EC 1.2.1.21
   H2O + NAD + Glycolaldehyde <=> 2 H+ + NADH + Glycolate  (cytosol)
   Genes: OCPOBL_10960
   KEGG R01333; MetaNetX MNXR100060

2. D-arabinose aldose-ketose-isomerase, EC 5.3.1.3
   D-Arabinose <=> D-Ribulose  (cytosol)
   Genes: OCPOBL_27075
   KEGG R01577; MetaNetX MNXR95909

3. L-fucose aldose-ketose-isomerase, EC 5.3.1.25
   L-Fucose <=> L-Fuculose  (cytosol)
   Genes: OCPOBL_27075
   KEGG R03163; MetaNetX MNXR107994

4. ATP:L-fuculose 1-phosphotransferase, EC 2.7.1.51
   ATP + L-Fuculose => H+ + ADP + L-Fuculose1-phosphate  (cytosol)
   Genes: OCPOBL_25105 or OCPOBL_27080 or OCPOBL_28460
   KEGG R03241; MetaNetX MNXR99469

5. L-Fuculose-1-phosphate lactaldehyde-lyase, EC 4.1.2.17
   L-Fuculose1-phosphate <=> Glycerone-phosphate + L-Lactaldehyde  (cytosol)
   Genes: OCPOBL_27085
   KEGG R02262; MetaNetX MNXR99470

6. (S)-lactaldehyde:NAD+ oxidoreductase, EC 1.2.1.21
   H2O + NAD + L-Lactaldehyde => 2 H+ + NADH + L-Lactate  (cytosol)
   Genes: OCPOBL_10960
   KEGG R01446; MetaNetX MNXR101018

7. D-arabinose aldose-ketose-isomerase, EC 5.3.1.3
   D-Arabinose <=> alpha-D-Ribulose  (cytosol)
   Genes: OCPOBL_27075

Genes: OCPOBL_10960, OCPOBL_27075, OCPOBL_27085, OCPOBL_25105, OCPOBL_27080, OCPOBL_28460

Subsystem: D-arabinose degradation I